One subsystem of Results_151012_glucose_0.25_iMM904_NADcorrected_1127_FTHFLm_YPD_g_m_n_c (tlawrence3/Tasmanian-Devil), a genome-scale metabolic model of Saccharomyces cerevisiae S288C: 5 reactions.
The model file names no subsystems; reactions are grouped by the subsystem or pathway that their identifiers have in BiGG, VMH, KEGG or MetaCyc, so a group may be only a fragment of its pathway.

1. 3  4 hydroxyphenyl  lactate formation, EC 1.1.1.222, 1.1.1.237
   3 4 Hydroxyphenyl pyruvate => 3 4 Hydroxyphenyl lactate  (mitochondrion)

2. 4 hydroxycinnamate formation, EC 4.2.1.-
   3 4 Hydroxyphenyl lactate => trans 4 Hydroxycinnamate  (mitochondrion)

3. P coumaroyl CoA formation, EC 6.2.1.12
   trans 4 Hydroxycinnamate + Coenzyme_A => p coumaroyl CoA  (mitochondrion)

4. 4 hydroxybenzoyl CoA formation
   Coenzyme_A + p coumaroyl CoA => 4 hydroxybenoyl CoA + Acetyl_CoA  (mitochondrion)

5. 4 hydroxybenzoate formation, EC 3.1.2.23
   4 hydroxybenoyl CoA => 4_Hydroxybenzoate + Coenzyme_A  (mitochondrion)

Subsystem: Ubiquinone Biosynthesis